Xylene degradation - Phocaeicola dorei HS1_L_3_B_079
KEGG pathway bdh00622
Organism: Phocaeicola dorei HS1_L_3_B_079 (Prokaryotes > Bacteria > Bacteroidota > Phocaeicola)
Genes are placed on KEGG's reference pathway by orthology. The organism may not use every step.
Class: Metabolism > Xenobiotics biodegradation and metabolism

Reactions:
4-Hydroxy-2-oxopentanoate => Pyruvate + Acetaldehyde. Acetaldehyde + Pyruvate <=> 4-Hydroxy-2-oxopentanoate (R00750, EC 4.1.3.39). Catalysed by 4-hydroxy 2-oxovalerate aldolase: GV66_14210.
2-Hydroxy-5-methyl-cis,cis-muconate <=> 2-Oxo-5-methyl-cis-muconate (R05389, EC 5.3.2.6). Catalysed by 4-oxalocrotonate tautomerase: GV66_20210.
